Starch and sucrose metabolism in Ralstonia solanacearum CFBP2957
Subsystem of Path2Models BMID000000140953, a genome-scale metabolic model of Ralstonia solanacearum CFBP2957. It holds 5 reactions and 5 genes.
The model assigns no subsystems; reactions are grouped by the KEGG pathway of their KEGG reaction, so a group may be only a fragment of its pathway. Arrows are two-way because the pipeline did not curate directions.

reaction | equation | compartment | EC | gene rule | PMID
MNXR35757_i: alpha-D-Glucose 6-phosphate ketol-isomerase | beta-D-fructofuranose 6-phosphate(2-) <=> alpha-D-glucose 6-phosphate(2-) | intracellular | 5.3.1.9 | RCFBP_11677 | -
MNXR34277_i: alpha-D-Glucose 1-phosphate 1,6-phosphomutase | alpha-D-glucose 6-phosphate(2-) <=> alpha-D-glucose 1-phosphate(2-) | intracellular | 5.4.2.10, 5.4.2.2, 5.4.2.5, 5.4.2.6, 5.4.2.8 | RCFBP_20723 | -
MNXR37123_i: UTP:alpha-D-glucose-1-phosphate uridylyltransferase | H(+) + diphosphate(3-) + UDP-D-glucose(2-) <=> H(+) + UTP (3-) + alpha-D-glucose 1-phosphate(2-) | intracellular | 2.7.7.9 | RCFBP_11155 | -
MNXR24865_i: UDP-glucose:NAD+ 6-oxidoreductase | H2O + UDP-D-glucose(2-) + 2 NAD(+) <=> 3 H(+) + 2 NADH(2-) + UDP-alpha-D-glucuronate(3-) | intracellular | 1.1.1.22 | RCFBP_20568 | -
MNXR35779_i: 1,4-(1,3;1,4)-beta-D-Glucan 4-glucanohydrolase | H2O + Cellulose <=> cellobiose + Cellulose | intracellular | 3.2.1.4, 3.2.1.91 | RCFBP_10201 | -